AGORA2 Yersinia enterocolitica FORC 002: Reactions with no subsystem
Organism: Yersinia enterocolitica FORC 002
24 reactions and 10 genes.

1. ATP synthase (four protons for one ATP), periplasmatic (ATPS4pp)
   ADP [cytosol] + 4 H+ [periplasm] + phosphate [cytosol] => ATP [cytosol] + H2O [cytosol] + 3 H+ [cytosol]

2. cytochrome oxidase bd (ubiquinol-8: 2 protons), periplasmatic (CYTBDpp)
   2 H+ [cytosol] + 0.5 O2 [cytosol] + Ubiquinol-8 [cytosol] => H2O [cytosol] + 2 H+ [periplasm] + Ubiquinone-8 [cytosol]

3. formate dehydrogenase (quinone-8: 2 protons), periplasmatic (FDH2pp)
   Formate [cytosol] + 3 H+ [cytosol] + Ubiquinone-8 [cytosol] => CO2 [cytosol] + 2 H+ [periplasm] + Ubiquinol-8 [cytosol]

4. frdo (FRDO), EC 1.18.1.2
   Reduced ferredoxin + NADP+ => Oxidized ferredoxin + H+ + NADPH  (cytosol)
   Genes: Yersinia_enterocolitica_FORC_002__.RAST.CDS.92

5. hydrogenase (ubiquinone-8: 2 protons), periplasmatic (HYD1pp)
   Hydrogen [cytosol] + 2 H+ [cytosol] + Ubiquinone-8 [cytosol] => 2 H+ [periplasm] + Ubiquinol-8 [cytosol]

6. NADH dehydrogenase (ubiquinone-8 ) (NADH5), EC 1.6.5.3
   H+ + NADH + Ubiquinone-8 => NAD+ + Ubiquinol-8  (cytosol)
   Genes: Yersinia_enterocolitica_FORC_002__.RAST.CDS.2610

7. NADH dehydrogenase (ubiquinone-8 & 3.5 protons), periplasmatic (NADH6pp)
   4.5 H+ [cytosol] + NADH [cytosol] + Ubiquinone-8 [cytosol] => 3.5 H+ [periplasm] + NAD+ [cytosol] + Ubiquinol-8 [cytosol]

8. Nitrate reductase (Ubiquinol-8), periplasmatic (NO3R1pp)
   2 H+ [cytosol] + Nitrate [cytosol] + Ubiquinol-8 [cytosol] => H2O [cytosol] + 2 H+ [periplasm] + Nitrite [cytosol] + Ubiquinone-8 [cytosol]

9. nitrite Reductase (NADH) (NTRIR2x), EC 1.7.1.15
   5 H+ + 3 NADH + Nitrite => 2 H2O + 3 NAD+ + Ammonium  (cytosol)
   Genes: Yersinia_enterocolitica_FORC_002__.RAST.CDS.4166 and Yersinia_enterocolitica_FORC_002__.RAST.CDS.4165 and unknown gene

10. Nitrite reductase (NADP) (NTRIR2y), EC 1.7.1.4
   5 H+ + 3 NADPH + Nitrite => 2 H2O + 3 NADP+ + Ammonium  (cytosol)
   Genes: Yersinia_enterocolitica_FORC_002__.RAST.CDS.4165 or Yersinia_enterocolitica_FORC_002__.RAST.CDS.4166

11. Cytochrome c nitrite reductase (NTRIR5), EC 1.7.2.2
   6 Ferricytochrome c + 2 H2O + Ammonium <=> 6 Ferrocytochrome C + 8 H+ + Nitrite  (cytosol)
   Genes: Yersinia_enterocolitica_FORC_002__.RAST.CDS.2673

12. cytochrome oxidase bd (menaquinol-8: 2 protons), periplasmatic (CYTBD2pp)
   2 H+ [cytosol] + Menaquinol 8 [cytosol] + 0.5 O2 [cytosol] => H2O [cytosol] + 2 H+ [periplasm] + Menaquinone 8 [cytosol]

13. Hydrogenase (menaquinone8: 2 protons), periplasmatic (HYD2pp)
   Hydrogen [cytosol] + 2 H+ [cytosol] + Menaquinone 8 [cytosol] => 2 H+ [periplasm] + Menaquinol 8 [cytosol]

14. Dimethyl sulfoxide reductase (Menaquinol 8) (DMSOR1), EC 1.8.5.3
   Dimethyl sulfoxide + Menaquinol 8 => Dimethyl sulfide + H2O + Menaquinone 8  (cytosol)
   Genes: Yersinia_enterocolitica_FORC_002__.RAST.CDS.902 and Yersinia_enterocolitica_FORC_002__.RAST.CDS.904 and Yersinia_enterocolitica_FORC_002__.RAST.CDS.903

15. NADH dehydrogenase (menaquinone-8 & 0 protons) (NADH10), EC 1.6.5.3
   H+ + Menaquinone 8 + NADH => Menaquinol 8 + NAD+  (cytosol)
   Genes: Yersinia_enterocolitica_FORC_002__.RAST.CDS.2610

16. Nitrate reductase (Menaquinol-8), periplasmatic (NO3R2pp)
   2 H+ [cytosol] + Menaquinol 8 [cytosol] + Nitrate [cytosol] => H2O [cytosol] + 2 H+ [periplasm] + Menaquinone 8 [cytosol] + Nitrite [cytosol]

17. bio1
   0.0030965 10-Formyltetrahydrofolate + 0.0030965 2-Demethylmenaquinone 8 + 0.0030965 5-Methyltetrahydrofolate + 0.0030965 acyl carrier protein + 0.025011 Peptidoglycan polymer (n subunits) + 0.0030965 Adenosylcobalamin + 0.42793 L-alanine + 0.0030965 S-Adenosyl-L-methionine + 0.2467 L-arginine + 0.20083 L-asparagine + 0.20083 L-aspartate + 40.1102 ATP + 0.0030965 calcium(2+) + 0.0030965 Chloride + 0.010648 cardiolipin (tetraoctadecanoyl, n-C18:0) + 0.010648 cardiolipin (14-methyl-hexadecanoyl, anteiso-C17) + 0.010648 cardiolipin (15-methyl-hexadecanoyl, iso-C17) + 0.0030965 CoA + 0.0030965 Co2+ + 0.025011 core oligosaccharide lipid A + 0.084104 CTP + 0.0030965 Cu2+ + 0.076147 L-cysteine + 0.01697 dATP + 0.015073 dCTP + 0.015073 dGTP + DNA replication + 0.02504 dTDP-L-rhamnose + 0.01697 dTTP + 0.0030965 FAD + 0.0030965 Fe2+ + 0.0030965 Fe3+ + 0.21909 L-glutamine + 0.21909 L-glutamate + 0.50987 Glycine + 0.0030965 Reduced glutathione + 0.13541 GTP + 35.5403 H2O + 0.079264 L-histidine + 0.2418 L-isoleucine + 0.0030965 potassium + 0.02504 KDO(2)-lipid IV(A) with laurate + 0.37539 L-leucine + 0.28544 L-lysine + 0.1278 L-methionine + 0.0030965 magnesium + 0.0030965 Mn2+ + 0.0030965 Menaquinone 8 + 0.0030965 NAD+ + 0.0030965 NADP+ + 0.010648 phosphatidylethanolamine (dioctadecanoyl, n-C18:0) + 0.010648 Phosphatidylethanolamine (14-methyl-hexadecanoyl, anteiso-C17) + 0.010648 Phosphatidylethanolamine (15-methyl-hexadecanoyl, iso-C17) + 0.010648 Phosphatidylglycerol (dioctadecanoyl, n-C18:0) + 0.010648 Phosphatidylglycerol (14-methyl-hexadecanoyl, anteiso-C17) + 0.010648 Phosphatidylglycerol (15-methyl-hexadecanoyl, iso-C17) + 0.15452 L-phenylalanine + 0.0030965 Protoheme + 0.18435 L-proline + Protein biosynthesis + 0.0030965 Putrescine + 0.0030965 Pyridoxal 5-phosphate + 0.0030965 Ubiquinone-8 + 0.0030965 Riboflavin + RNA transcription + 0.17946 L-serine + 0.0030965 Siroheme + 0.0030965 sulfate + 0.0030965 Spermidine + 0.0030965 5,6,7,8-Tetrahydrofolate + 0.0030965 Thiamine diphosphate + 0.21107 L-threonine + 0.047202 L-tryptophan + 0.12068 L-tyrosine + 0.025011 Undecaprenyl diphosphate + 0.090832 UTP + 0.35223 L-valine + 0.0030965 Zinc => 0.025011 Peptidoglycan polymer (n-1 subunits) + 40 ADP + 0.0030965 apoprotein + Produced biomass + 0.0030965 Cobinamide + 0.0030965 5,6-Dimethylbenzimidazole + 40 H+ + 39.9969 phosphate + 0.4846 Diphosphate  (cytosol)

18. Trimethylamine N-oxide reductase (menaquinol 8) (TMAOR1), EC 1.6.6.9
   H+ + Menaquinol 8 + Trimethylamine N-oxide => H2O + Menaquinone 8 + trimethylamine  (cytosol)
   Genes: Yersinia_enterocolitica_FORC_002__.RAST.CDS.904 and Yersinia_enterocolitica_FORC_002__.RAST.CDS.902 and Yersinia_enterocolitica_FORC_002__.RAST.CDS.903

19. Trimethylamine N-oxide reductase menaquinol 8 (extracellular) irreversible, periplasmatic (TMAOR1epp)
   H+ [periplasm] + Menaquinol 8 [cytosol] + Trimethylamine N-oxide [periplasm] => H2O [periplasm] + Menaquinone 8 [cytosol] + trimethylamine [periplasm]

20. Trimethylamine N-oxide reductase demethylmenaquinol 8 (extracellular), periplasmatic (TMAOR2epp)
   2-Demethylmenaquinol 8 [cytosol] + H+ [periplasm] + Trimethylamine N-oxide [periplasm] <=> 2-Demethylmenaquinone 8 [cytosol] + H2O [periplasm] + trimethylamine [periplasm]

21. Hydrogenase (Demethylmenaquinone-8: 2 protons) (HYD3), EC 1.12.99.6
   2-Demethylmenaquinone 8 + Hydrogen => 2-Demethylmenaquinol 8  (cytosol)
   Genes: Yersinia_enterocolitica_FORC_002__.RAST.CDS.3725 and Yersinia_enterocolitica_FORC_002__.RAST.CDS.3722

22. Dimethyl sulfoxide reductase (Demethylmenaquinol 8) (DMSOR2), EC 1.8.5.3
   2-Demethylmenaquinol 8 + Dimethyl sulfoxide => 2-Demethylmenaquinone 8 + Dimethyl sulfide + H2O  (cytosol)
   Genes: Yersinia_enterocolitica_FORC_002__.RAST.CDS.903 and Yersinia_enterocolitica_FORC_002__.RAST.CDS.902 and Yersinia_enterocolitica_FORC_002__.RAST.CDS.904

23. NADH dehydrogenase (demethylmenaquinone-8 & 0 protons) (NADH9), EC 1.6.5.3
   2-Demethylmenaquinone 8 + H+ + NADH => 2-Demethylmenaquinol 8 + NAD+  (cytosol)
   Genes: Yersinia_enterocolitica_FORC_002__.RAST.CDS.2610

24. Trimethylamine N-oxide reductase (demethylmenaquinol 8) (TMAOR2), EC 1.6.6.9
   2-Demethylmenaquinol 8 + H+ + Trimethylamine N-oxide => 2-Demethylmenaquinone 8 + H2O + trimethylamine  (cytosol)
   Genes: Yersinia_enterocolitica_FORC_002__.RAST.CDS.903 and Yersinia_enterocolitica_FORC_002__.RAST.CDS.902 and Yersinia_enterocolitica_FORC_002__.RAST.CDS.904

Genes: Yersinia_enterocolitica_FORC_002__.RAST.CDS.902, Yersinia_enterocolitica_FORC_002__.RAST.CDS.904, Yersinia_enterocolitica_FORC_002__.RAST.CDS.903, Yersinia_enterocolitica_FORC_002__.RAST.CDS.92, Yersinia_enterocolitica_FORC_002__.RAST.CDS.3725, Yersinia_enterocolitica_FORC_002__.RAST.CDS.3722, Yersinia_enterocolitica_FORC_002__.RAST.CDS.2610, Yersinia_enterocolitica_FORC_002__.RAST.CDS.4166, Yersinia_enterocolitica_FORC_002__.RAST.CDS.4165, Yersinia_enterocolitica_FORC_002__.RAST.CDS.2673